One subsystem of 180_genome (pavan-kumar-s/community_modelling), a genome-scale metabolic model of an organism or community that the file does not name: 3 reactions and 1 gene.

reaction | equation | compartment | EC | gene rule | PMID
NADPH:oxidized-thioredoxin oxidoreductase | H+ + NADPH + trdox => NADP + trdrd | cytosol | 1.8.1.9, 1.6.4.5 | NODE_1_1494262_1493369 | -
L-cysteine,glutathione:NADP+ oxidoreductase (disulfide-forming) | NADPH + S-Glutathionyl-L-cysteine => GSH + NADP + L-Cysteine | cytosol | 1.8.1.9, 1.6.4.5 | NODE_1_1494262_1493369 | -
methaneselenol:NADP+ oxidoreductase | 2 H+ + 2 NADPH + Methylselenic acid => 2 H2O + 2 NADP + Methaneselenol | cytosol | 1.8.1.9, 1.6.4.5 | NODE_1_1494262_1493369 | -

Subsystem: thioredoxin pathway